Vitamin A metabolism in Bacillus cereus ATCC 10876
Subsystem of AGORA2 Bacillus cereus ATCC 10876, a genome-scale metabolic model of Bacillus cereus ATCC 10876, version 2.01. It holds 4 reactions and 10 genes.

- NAD+ + All-trans-Retinol <=> H+ + NADH + All-trans-Retinal in the cytosol. Retinol Dehydrogenase (All-Trans) (EC 1.1.1.1, 1.1.1.105), encoded by DJ50_RS17610 or DJ50_RS20025 or WP_000644530.1 or WP_000901746.1 or WP_001158677.1 or WP_000645241.1 or DJ50_RS06025.
- All-trans-Retinol <=> 11-cis-retinol in the cytosol. Retinol Isomerase (11-Cis) (EC 5.2.1.7), encoded by WP_001231038.1.
- Palmitoyl-CoA (n-C16:0CoA) + 11-cis-retinol <=> 11-Cis-Retinyl-Palmitate + CoA in the cytosol. Long-Chain-Alcohol O-Fatty-Acyltransferase (EC 2.3.1.75, 2.3.1.76, 2.3.1.135), encoded by WP_000067225.1 or DJ50_RS02855.
- Acyl coenzyme A + All-trans-Retinol <=> Retinyl Ester + CoA + H+ in the cytosol. Acyl-CoA:retinol O-acyltransferase, encoded by WP_000067225.1 or DJ50_RS02855.